1848903.5 (emmamglass/ProbioticsAndWomensHealth): Glyoxylate and dicarboxylate metabolism
Organism: Capnocytophaga canis
3 reactions and 7 genes.
The model file names no subsystems; reactions are grouped by the subsystem or pathway that their identifiers have in BiGG, VMH, KEGG or MetaCyc, so a group may be only a fragment of its pathway.
The model names genes by KEGG entries, such as caph:CGC49_10615. These are probably homologs, not this organism's own genes.

reaction | equation | compartment | EC | gene rule | PMID
Aminomethyltransferase | Glycine + NAD + Tetrahydrofolate ⇌ 5-10-Methylenetetrahydrofolate + NADH + CO2 + NH3 | cytosol | 1.4.4.2, 1.8.1.4, 2.1.2.10 | caph:CGC49_10615 or caph:CGC49_02425 or caph:CGC49_01610 or caph:CGC49_01940 or caph:CGC49_08895 | -
CAT | 2 H2O2 → 2 H2O + O2 | cytosol | 1.11.1.21, 1.11.1.6 | capq:CGC52_00030 | -
(2S)-ethylmalonyl-CoA epimerase | Ethylmalonyl-CoA ⇌ (2R)-ethylmalonyl-CoA | cytosol | 5.1.99.1 | fpn:ABE65_020965 | -